Histidine metabolism in Planctomyces brasiliensis (strain ATCC 49424 / DSM 5305 / JCM 21570 / NBRC 103401 / IFAM 1448)
Subsystem of Path2Models BMID000000140993, a genome-scale metabolic model of Planctomyces brasiliensis (strain ATCC 49424 / DSM 5305 / JCM 21570 / NBRC 103401 / IFAM 1448). It holds 12 reactions and 20 genes.
The model assigns no subsystems; reactions are grouped by the KEGG pathway of their KEGG reaction, so a group may be only a fragment of its pathway. Arrows are two-way because the pipeline did not curate directions.

- ATP + 5-phosphoribosyl diphosphate <=> diphosphate(3-) + 1-(5-phospho-D-ribosyl)-ATP in the intracellular. 1-(5-phospho-D-ribosyl)-ATP:diphosphate phospho-alpha-D-ribosyl-transferase (EC 2.4.2.17), encoded by Plabr_1918 or MetaCyc_GH5Q_1943_MONOMER. KEGG R01071.
- H(+) + diphosphate(3-) + 1-(5-phosphoribosyl)-5'-AMP <=> 1-(5-phospho-D-ribosyl)-ATP + H2O in the intracellular. Phosphoribosyl-ATP pyrophosphohydrolase (EC 3.6.1.31), encoded by MetaCyc_GH5Q_162_MONOMER. KEGG R04035.
- 3-(imidazol-4-yl)-2-oxopropyl phosphate(2-) + L-glutamate <=> L-histidinol phosphate(1-) + 2-oxoglutarate in the intracellular. 5-Amino-2-oxopentanoate:2-oxoglutarate aminotransferase (EC 2.6.1.9), encoded by Plabr_0866 or MetaCyc_GH5Q_879_MONOMER. KEGG R03243.
- L-histidinol(1+) + phosphate <=> L-histidinol phosphate(1-) + H2O in the intracellular. L-Histidinol-phosphate phosphohydrolase (EC 3.1.3.15), encoded by MetaCyc_GH5Q_2289_MONOMER. KEGG R03013.
- 3-(imidazol-4-yl)-2-oxopropyl phosphate(2-) + H2O <=> D-erythro-1-(imidazol-4-yl)glycerol 3-phosphate(2-) in the intracellular. D-erythro-1-(Imidazol-4-yl)glycerol 3-phosphate hydro-lyase (EC 4.2.1.19), encoded by Plabr_3377 or MetaCyc_GH5Q_3418_MONOMER. KEGG R03457.
- H(+) + D-erythro-1-(imidazol-4-yl)glycerol 3-phosphate(2-) + 5-amino-1-(5-phospho-D-ribosyl)imidazole-4-carboxamide(2-) + L-glutamate <=> 5-[(5-phospho-1-deoxy-D-ribulos-1-ylimino)methylamino]-1-(5-phospho-D-ribosyl)imidazole-4-carboxamide + L-glutamine zwitterion in the intracellular. R04558 (EC 2.4.2.-, 4.1.3.-), encoded by Plabr_0613 or Plabr_3508 or MetaCyc_GH5Q_624_MONOMER or MetaCyc_GH5Q_3549_MONOMER. KEGG R04558.
- 1-(5-phospho-D-ribosyl)-5-[(5-phospho-D-ribosylamino)methylideneamino]imidazole-4-carboxamide(4-) <=> 5-[(5-phospho-1-deoxy-D-ribulos-1-ylimino)methylamino]-1-(5-phospho-D-ribosyl)imidazole-4-carboxamide in the intracellular. N-(5'-Phospho-D-ribosylformimino)-5-amino-1- (5''-phospho-D-ribosyl)-4-imidazolecarboxamide ketol-isomerase (EC 5.3.1.16), encoded by Plabr_0443 or Plabr_3509 or MetaCyc_GH5Q_3550_MONOMER. KEGG R04640.
- 1-(5-phospho-D-ribosyl)-5-[(5-phospho-D-ribosylamino)methylideneamino]imidazole-4-carboxamide(4-) <=> 1-(5-phosphoribosyl)-5'-AMP + H2O in the intracellular. 1-(5-phospho-D-ribosyl)-AMP 1,6-hydrolase (EC 3.5.4.19), encoded by Plabr_0159 or MetaCyc_GH5Q_162_MONOMER. KEGG R04037.
- NH4(+) + trans-urocanate <=> L-histidine zwitterion in the intracellular. L-histidine ammonia-lyase (urocanate-forming) (EC 4.3.1.3), encoded by MetaCyc_GH5Q_3192_MONOMER. KEGG R01168.
- H2O + L-histidinal + NAD(+) <=> 2 H(+) + NADH(2-) + L-histidine zwitterion in the intracellular. L-histidinal:NAD+ oxidoreductase (EC 1.1.1.23), encoded by Plabr_3531 or MetaCyc_GH5Q_3573_MONOMER. KEGG R01163.
- H(+) + NADH(2-) + L-histidinal <=> L-histidinol(1+) + NAD(+) in the intracellular. L-Histidinol:NAD+ oxidoreductase (EC 1.1.1.23), encoded by Plabr_3531 or MetaCyc_GH5Q_3573_MONOMER. KEGG R03012.
- 2 H(+) + NADH(2-) + imidazole-4-acetate <=> imidazole-4-acetaldehyde + H2O + NAD(+) in the intracellular. Imidazole acetaldehyde:NAD+ oxidoreductase (EC 1.2.1.3), encoded by MetaCyc_GH5Q_4430_MONOMER. KEGG R04065.

Genes: Plabr_1918, MetaCyc_GH5Q_1943_MONOMER, Plabr_3531, MetaCyc_GH5Q_3573_MONOMER, Plabr_0866, MetaCyc_GH5Q_879_MONOMER, Plabr_3377, MetaCyc_GH5Q_3418_MONOMER, Plabr_0443, Plabr_3509, MetaCyc_GH5Q_3550_MONOMER, Plabr_0159, MetaCyc_GH5Q_162_MONOMER, Plabr_0613, Plabr_3508, MetaCyc_GH5Q_624_MONOMER, MetaCyc_GH5Q_3549_MONOMER, MetaCyc_GH5Q_4430_MONOMER, MetaCyc_GH5Q_3192_MONOMER, MetaCyc_GH5Q_2289_MONOMER